# Carbon fixation in photosynthetic organisms - Dehalococcoides mccartyi BTF08
KEGG pathway dmc00710
Organism: Dehalococcoides mccartyi BTF08 (Prokaryotes > Bacteria > Chloroflexota > Dehalococcoides)
Derived from the reference map by orthology, which does not show that the pathway is active here.
Class: Metabolism > Energy metabolism

[Reductive pentose phosphate cycle (Calvin cycle) (module M00165, partly present)]
(1) CO2 + D-Ribulose 1,5-bisphosphate => 3-Phospho-D-glycerate. Reaction R00024. No gene is listed for this step.
(2) 3-Phospho-D-glycerate => 3-Phospho-D-glyceroyl phosphate. ATP + 3-Phospho-D-glycerate <=> ADP + 3-Phospho-D-glyceroyl phosphate (R01512, EC 2.7.2.3). Catalysed by phosphoglycerate kinase: pgk (btf_666).
(3) 3-Phospho-D-glyceroyl phosphate => D-Glyceraldehyde 3-phosphate. D-Glyceraldehyde 3-phosphate + Orthophosphate + NAD+ <=> 3-Phospho-D-glyceroyl phosphate + NADH + H+ (R01061, EC 1.2.1.12). Catalysed by glyceraldehyde 3-phosphate dehydrogenase (phosphorylating): gap (btf_552).
(4) D-Glyceraldehyde 3-phosphate <=> Glycerone phosphate (R01015, EC 5.3.1.1). Catalysed by triosephosphate isomerase (TIM): tpiA (btf_664).
(5) D-Glyceraldehyde 3-phosphate + Glycerone phosphate => D-Fructose 1,6-bisphosphate. Reaction R01068. No gene is listed for this step.
(6) D-Fructose 1,6-bisphosphate => D-Fructose 6-phosphate. Reaction R00762. No gene is listed for this step.
(7) D-Fructose 6-phosphate + D-Glyceraldehyde 3-phosphate <=> D-Erythrose 4-phosphate + D-Xylulose 5-phosphate (R01067, EC 2.2.1.1). Catalysed by transketolase: tkt (btf_602).
(8) D-Erythrose 4-phosphate + Glycerone phosphate => Sedoheptulose 1,7-bisphosphate. Reaction R01829. No gene is listed for this step.
(9) From the product of step 7: D-Erythrose 4-phosphate + D-Fructose 6-phosphate => Sedoheptulose 7-phosphate + D-Glyceraldehyde 3-phosphate. Sedoheptulose 7-phosphate + D-Glyceraldehyde 3-phosphate <=> D-Erythrose 4-phosphate + D-Fructose 6-phosphate (R08575, EC 2.2.1.2). Catalysed by transaldolase: tal (btf_1286).
(10) From the product of step 8: Sedoheptulose 1,7-bisphosphate => Sedoheptulose 7-phosphate. Reaction R01845. No gene is listed for this step.
(11) Sedoheptulose 7-phosphate + D-Glyceraldehyde 3-phosphate <=> D-Ribose 5-phosphate + D-Xylulose 5-phosphate (R01641, EC 2.2.1.1). Catalysed by transketolase: tkt.
(12) D-Ribose 5-phosphate <=> D-Ribulose 5-phosphate (R01056, EC 5.3.1.6). Catalysed by ribose 5-phosphate isomerase B: btf_601.
(13) From the product of step 11: D-Xylulose 5-phosphate => D-Ribulose 5-phosphate. D-Ribulose 5-phosphate <=> D-Xylulose 5-phosphate (R01529, EC 5.1.3.1). Catalysed by ribulose-phosphate 3-epimerase: btf_600.
(14) D-Ribulose 5-phosphate => D-Ribulose 1,5-bisphosphate. Reaction R01523. No gene is listed for this step.

[Further reactions]
* Oxaloacetate => (S)-Malate. (S)-Malate + NAD+ <=> Oxaloacetate + NADH + H+ (R00342, EC 1.1.1.37). Catalysed by malate dehydrogenase: mdh (btf_416).
